Lysine metabolism in an organism or community that the file does not name
Subsystem of Model Exported from COBRA Toolbox (turnbaughlab/2022_Elenta_metabolicReconstructions), a genome-scale metabolic model of an organism or community that the file does not name. It holds 6 reactions and 11 genes.

reaction | equation | compartment | EC | gene rule | PMID
Lysine biosynthesis AAA pathway 2/AcetylCoA to Lysine | N2-Acetyl-L-aminoadipyl-delta-phosphate + NADPH -> N2-Acetyl-L-aminoadipate semialdehyde + NADP+ + phosphate | cytoplasm | - | Eggerthella_lenta_ATCC25559.CDS.1077_CDS or Eggerthella_lenta_ATCC25559.CDS.1077 | -
N2-(D-1-carboxylethyl)-L-lysine:NADP+ oxidoreductase (L-lysine-forming) | H2O + Lysopine + NADP+ <-> H+ + L-lysine + NADPH + pyruvate | cytoplasm | - | Eggerthella_lenta_ATCC25559.CDS.3002 or Eggerthella_lenta_ATCC25559.CDS.3002_CDS | -
Dihydrodipicolinate synthase | L-Aspartate 4-semialdehyde + pyruvate -> 2 H2O + H+ + 2,3-Dihydrodipicolinate | cytoplasm | - | WP_009307035.1 | -
Dihydrodipicolinate reductase (NADPH) | H+ + NADPH + 2,3-Dihydrodipicolinate -> NADP+ + 2,3,4,5-Tetrahydrodipicolinate | cytoplasm | 1.3.1.26 | WP_009306087.1 or WP_009307036.1 | -
L-2-Amino-6-oxopimelate conversion to 2,3,4,5-Tetrahydrodipicolinate (spontaneous) | L-2-Amino-6-oxopimelate <-> H2O + H+ + 2,3,4,5-Tetrahydrodipicolinate | cytoplasm | - | - | -
diaminopimelate decarboxylase | meso-2,6-Diaminoheptanedioate + H+ -> CO2 + L-lysine | cytoplasm | 4.1.1.20 | Eggerthella_lenta_ATCC25559.CDS.2294_CDS or Eggerthella_lenta_ATCC25559.CDS.2294 or Eggerthella_lenta_ATCC25559.CDS.1366 or Eggerthella_lenta_ATCC25559.CDS.1366_CDS | -

Genes: Eggerthella_lenta_ATCC25559.CDS.1077_CDS, Eggerthella_lenta_ATCC25559.CDS.1077, Eggerthella_lenta_ATCC25559.CDS.3002, Eggerthella_lenta_ATCC25559.CDS.3002_CDS, Eggerthella_lenta_ATCC25559.CDS.2294_CDS, Eggerthella_lenta_ATCC25559.CDS.2294, Eggerthella_lenta_ATCC25559.CDS.1366, Eggerthella_lenta_ATCC25559.CDS.1366_CDS, WP_009307035.1, WP_009306087.1, WP_009307036.1